Metabolic pathways - Budorcas taxicolor (takin) (part 11 of 15)
KEGG pathway btax01100
Organism: Budorcas taxicolor (takin) (Eukaryotes > Animals > Mammals > Artiodactyla)
Genes are placed on KEGG's reference pathway by orthology. The organism may not use every step.

## Further reactions
- Estrone <=> Estradiol-17beta. Estradiol-17beta + NAD+ <=> Estrone + NADH + H+ (R02352, EC 1.1.1.51, 1.1.1.62). Catalysed by 17beta-estradiol 17-dehydrogenase: HSD17B1 (128064553); aldo-keto reductase family 1 member C3: 128058197, 128058202, 128058203, 128058208, 128058211, 128058212, 128058213, 128058216; 17beta-estradiol 17-dehydrogenase / very-long-chain 3-oxoacyl-CoA reductase: HSD17B12 (128060465), 128064136; 17beta-estradiol 17-dehydrogenase / 3alpha(17beta)-hydroxysteroid dehydrogenase (NAD+): HSD17B2; 17beta-estradiol 17-dehydrogenase / all-trans-retinol dehydrogenase (NAD+) / 3alpha(17beta)-hydroxysteroid dehydrogenase (NAD+): 128048794; 17beta-estradiol 17-dehydrogenase / 3alpha(17beta)-hydroxysteroid dehydrogenase (NAD+) / 3-oxoacyl-[acyl-carrier protein] reductase alpha subunit: HSD17B8; 17beta-estradiol 17-dehydrogenase / 3beta-hydroxysteroid 3-dehydrogenase: HSD17B7.
- Estradiol-17beta <=> 19-Oxotestosterone. 19-Oxotestosterone + Oxygen + [Reduced NADPH---hemoprotein reductase] <=> Estradiol-17beta + Formate + [Oxidized NADPH---hemoprotein reductase] + H2O (R03087, EC 1.14.14.14). Catalysed by aromatase: 128054322, 128054328.
- 19-Oxotestosterone <=> 19-Hydroxytestosterone. 19-Hydroxytestosterone + [Reduced NADPH---hemoprotein reductase] + Oxygen <=> 19-Oxotestosterone + [Oxidized NADPH---hemoprotein reductase] + 2 H2O (R04761, EC 1.14.14.14). Catalysed by aromatase: 128054322, 128054328.
- 19-Hydroxytestosterone <=> Testosterone. Testosterone + [Reduced NADPH---hemoprotein reductase] + Oxygen <=> 19-Hydroxytestosterone + [Oxidized NADPH---hemoprotein reductase] + H2O (R02501, EC 1.14.14.14). Catalysed by aromatase: 128054322, 128054328.
- Testosterone <=> Androstenediol. Testosterone + H+ + NADH <=> Androstenediol + NAD+ (R02499, EC 1.1.1.145, 5.3.3.1). Catalysed by 3beta-hydroxy-Delta5-steroid dehydrogenase / steroid Delta-isomerase: 128045498.
- Androstenediol <=> Dehydroepiandrosterone. Androstenediol + NAD+ <=> Dehydroepiandrosterone + NADH + H+ (R03406, EC 1.1.1.51). Catalysed by aldo-keto reductase family 1 member C3: 128058197, 128058202, 128058203, 128058208, 128058211, 128058212, 128058213, 128058216.
- Androstenediol <=> Dehydroepiandrosterone. Androstenediol + NADP+ <=> Dehydroepiandrosterone + NADPH + H+ (R03407, EC 1.1.1.51). Catalysed by aldo-keto reductase family 1 member C3: 128058197, 128058202, 128058203, 128058208, 128058211, 128058212, 128058213, 128058216.
- Estradiol-17beta <=> Estriol. Estradiol-17beta + H+ + Oxygen + NADPH <=> Estriol + NADP+ + H2O (R03089, EC 1.14.14.1). Catalysed by cytochrome P450 family 1 subfamily A1: 128066562.
- Estriol <=> 16alpha-Hydroxyestrone. Estriol + NAD+ <=> 16alpha-Hydroxyestrone + NADH + H+ (R04681, EC 1.1.1.62). Catalysed by 17beta-estradiol 17-dehydrogenase: HSD17B1; 17beta-estradiol 17-dehydrogenase / very-long-chain 3-oxoacyl-CoA reductase: HSD17B12, 128064136; 17beta-estradiol 17-dehydrogenase / 3alpha(17beta)-hydroxysteroid dehydrogenase (NAD+): HSD17B2; 17beta-estradiol 17-dehydrogenase / all-trans-retinol dehydrogenase (NAD+) / 3alpha(17beta)-hydroxysteroid dehydrogenase (NAD+): 128048794; 17beta-estradiol 17-dehydrogenase / 3alpha(17beta)-hydroxysteroid dehydrogenase (NAD+) / 3-oxoacyl-[acyl-carrier protein] reductase alpha subunit: HSD17B8; 17beta-estradiol 17-dehydrogenase / 3beta-hydroxysteroid 3-dehydrogenase: HSD17B7.
- Estriol <=> 16alpha-Hydroxyestrone. Estriol + NADP+ <=> 16alpha-Hydroxyestrone + NADPH + H+ (R04682, EC 1.1.1.62). Catalysed by 17beta-estradiol 17-dehydrogenase: HSD17B1; 17beta-estradiol 17-dehydrogenase / very-long-chain 3-oxoacyl-CoA reductase: HSD17B12, 128064136; 17beta-estradiol 17-dehydrogenase / 3alpha(17beta)-hydroxysteroid dehydrogenase (NAD+): HSD17B2; 17beta-estradiol 17-dehydrogenase / all-trans-retinol dehydrogenase (NAD+) / 3alpha(17beta)-hydroxysteroid dehydrogenase (NAD+): 128048794; 17beta-estradiol 17-dehydrogenase / 3alpha(17beta)-hydroxysteroid dehydrogenase (NAD+) / 3-oxoacyl-[acyl-carrier protein] reductase alpha subunit: HSD17B8; 17beta-estradiol 17-dehydrogenase / 3beta-hydroxysteroid 3-dehydrogenase: HSD17B7.
- Estrone <=> Estradiol-17beta. Estradiol-17beta + NADP+ <=> Estrone + NADPH + H+ (R02353, EC 1.1.1.51, 1.1.1.62). Catalysed by 17beta-estradiol 17-dehydrogenase: HSD17B1; aldo-keto reductase family 1 member C3: 128058197, 128058202, 128058203, 128058208, 128058211, 128058212, 128058213, 128058216; 17beta-estradiol 17-dehydrogenase / very-long-chain 3-oxoacyl-CoA reductase: HSD17B12, 128064136; 17beta-estradiol 17-dehydrogenase / 3alpha(17beta)-hydroxysteroid dehydrogenase (NAD+): HSD17B2; 17beta-estradiol 17-dehydrogenase / all-trans-retinol dehydrogenase (NAD+) / 3alpha(17beta)-hydroxysteroid dehydrogenase (NAD+): 128048794; 17beta-estradiol 17-dehydrogenase / 3alpha(17beta)-hydroxysteroid dehydrogenase (NAD+) / 3-oxoacyl-[acyl-carrier protein] reductase alpha subunit: HSD17B8; 17beta-estradiol 17-dehydrogenase / 3beta-hydroxysteroid 3-dehydrogenase: HSD17B7.
- Estrone <=> 16alpha-Hydroxyestrone. Estrone + H+ + Oxygen + NADPH <=> 16alpha-Hydroxyestrone + NADP+ + H2O (R02356, EC 1.14.14.1). Catalysed by cytochrome P450 family 3 subfamily A: 128043210, 128043211, 128043212, 128043215.
- Thymidine <=> dTMP. ATP + Thymidine <=> ADP + dTMP (R01567, EC 2.7.1.21). Catalysed by thymidine kinase: TK2 (128063308), TK1 (128065163).
- dTMP <=> dTDP. dTDP + H2O <=> dTMP + Orthophosphate (R02092, EC 3.6.1.5). Catalysed by apyrase: ENTPD3, ENTPD8, ENTPD1.
- dTDP <=> dTTP. dTTP + H2O <=> dTDP + Orthophosphate (R02095, EC 3.6.1.5). Catalysed by apyrase: ENTPD3, ENTPD8, ENTPD1.
- dTTP <=> dTMP. dTTP + H2O <=> dTMP + Diphosphate (R11323, EC 3.6.1.9, 3.6.1.-). Catalysed by ectonucleotide pyrophosphatase/phosphodiesterase family member 1/3: ENPP1, ENPP3; putative bifunctional nucleoside triphosphate pyrophosphatase / methyltransferase: ASMTL.
- Thymidine <=> dTMP. dTMP + H2O <=> Thymidine + Orthophosphate (R01569, EC 3.1.3.5, 3.1.3.89). Catalysed by 5'-nucleotidase: NT5C1A, NT5DC4, NT5C1B, NT5M, NT5C, NT5C2; 5'-deoxynucleotidase: HDDC2; 5'-nucleotidase: NT5E.
- iGb3-Cer + UDP-N-acetyl-D-galactosamine <=> iGb4-Cer. UDP-N-acetyl-D-galactosamine + iGb3-Cer <=> UDP + iGb4-Cer (R11321, EC 2.4.1.79). Catalysed by galactosylgalactosylglucosylceramide beta-D-acetylgalactosaminyltransferase: B3GALNT1.
- iGb4-Cer + UDP-N-acetyl-D-galactosamine <=> (Gal)2 (GalNAc)2 (Glc)1 (Cer)1. UDP-N-acetyl-D-galactosamine + iGb4-Cer <=> UDP + G02977 (R11322, EC 2.4.1.88). Catalysed by globoside alpha-N-acetylgalactosaminyltransferase: GBGT1 (128055408).
- Thomsen-Friedenreich antigen <=> Sialyl T antigen. CMP-N-acetylneuraminate + Thomsen-Friedenreich antigen <=> CMP + Sialyl T antigen (R05913, EC 2.4.3.4). Catalysed by beta-galactoside alpha-2,3-sialyltransferase (sialyltransferase 4A): ST3GAL1 (128059100); beta-galactoside alpha-2,3-sialyltransferase (sialyltransferase 4B): ST3GAL2 (128062948).
- Sialyl T antigen <=> (Gal)1 (GalNAc)1 (Neu5Ac)2 (Ser/Thr)1. CMP-N-acetylneuraminate + Sialyl T antigen <=> CMP + G00027 (R05914, EC 2.4.3.3, 2.4.3.7). Catalysed by N-acetylgalactosaminide alpha-2,6-sialyltransferase (sialyltransferase 7C): ST6GALNAC3 (128045578); N-acetylgalactosaminide alpha-2,6-sialyltransferase (sialyltransferase 7D): ST6GALNAC4 (128055808); alpha-N-acetylgalactosaminide alpha-2,6-sialyltransferase (sialyltransferase 7A): ST6GALNAC1 (128065496); alpha-N-acetylgalactosaminide alpha-2,6-sialyltransferase (sialyltransferase 7B): ST6GALNAC2 (128064884).
- (GalNAc)1 (GlcNAc)1 (Ser/Thr)1 <=> (Gal)1 (GalNAc)1 (GlcNAc)1 (Ser/Thr)1. UDP-D-galactose + G00031 <=> UDP + G00032 (R07628, EC 2.4.1.-). Catalysed by beta-1,4-galactosyltransferase 5: B4GALT5.
- Biotin <=> Biotinyl-5'-AMP. ATP + Biotin <=> Diphosphate + Biotinyl-5'-AMP (R01074, EC 6.3.4.10, 6.3.4.11, 6.3.4.15, 6.3.4.9). Catalysed by biotin---protein ligase: HLCS (128056219).
- Biotinyl-5'-AMP <=> Holo-[carboxylase]. Biotinyl-5'-AMP + Apo-[carboxylase] <=> AMP + Holo-[carboxylase] (R05145, EC 6.3.4.10, 6.3.4.11, 6.3.4.15, 6.3.4.9). Catalysed by biotin---protein ligase: HLCS.
- HCO3- <=> CO2. HCO3- + H+ <=> CO2 + H2O (R10092, EC 4.2.1.1). Catalysed by carbonic anhydrase: CA14 (128044642), CA9 (128052778), CA12 (128054484), CA3 (128059102), CA13 (128059362), 128059417, CA1 (128059418), CA8 (128059487), CA6 (128061882), CA7 (128063496), CA5A (128063572), 128069918; carbonic anhydrase 2: CA2 (128059231); carbonic anhydrase 4: CA4 (128065220).
- Starch <=> alpha-D-Glucose. Starch + H2O <=> D-Glucose + Starch (R01790, EC 3.2.1.3). Catalysed by maltase-glucoamylase: 128046312.
- Starch <=> Dextrin. Starch <=> Dextrin + Maltose (R02112, EC 3.2.1.1). Catalysed by alpha-amylase: 128044657, 128045550.
- Maltodextrin <=> Maltose. Maltodextrin + H2O <=> Maltose (R11262, EC 3.2.1.1). Catalysed by alpha-amylase: 128044657, 128045550.
- Maltose <=> D-Glucose. Maltose + H2O <=> 2 D-Glucose (R00028, EC 3.2.1.20). Catalysed by maltase-glucoamylase: 128046312; lysosomal alpha-glucosidase: GAA; neutral alpha-glucosidase C: GANC.
- S-Adenosyl-L-homocysteine <=> S-Adenosyl-L-methionine. S-Adenosyl-L-methionine + Glycine <=> S-Adenosyl-L-homocysteine + Sarcosine (R00367, EC 2.1.1.20). Catalysed by glycine N-methyltransferase: GNMT (128055977).
- 6-Pyruvoyltetrahydropterin <=> 6-Lactoyl-5,6,7,8-tetrahydropterin. 6-Lactoyl-5,6,7,8-tetrahydropterin + NADP+ <=> 6-Pyruvoyltetrahydropterin + NADPH + H+ (R04285, EC 1.1.1.184, 1.1.1.21). Catalysed by aldehyde reductase: 128046310, 128046457; carbonyl reductase 1: 128045249, 128047390.
- 6-Lactoyl-5,6,7,8-tetrahydropterin <=> Tetrahydrobiopterin. Tetrahydrobiopterin + NADP+ <=> 6-Lactoyl-5,6,7,8-tetrahydropterin + NADPH + H+ (R01813, EC 1.1.1.153). Catalysed by sepiapterin reductase: SPR.
- Tetrahydrobiopterin <=> Dihydrobiopterin. Dihydrobiopterin + NADH + H+ <=> Tetrahydrobiopterin + NAD+ (R01793, EC 1.5.1.34). Catalysed by dihydropteridine reductase: QDPR (128049468).
- 7,8-Dihydrobiopterin <=> Sepiapterin. 7,8-Dihydrobiopterin + NADP+ <=> Sepiapterin + NADPH + H+ (R02975, EC 1.1.1.153, 1.1.1.184). Catalysed by sepiapterin reductase: SPR; carbonyl reductase 1: 128045249, 128047390.
- Tetrahydrobiopterin <=> Dihydrobiopterin. Dihydrobiopterin + NADPH + H+ <=> Tetrahydrobiopterin + NADP+ (R01794, EC 1.5.1.34). Catalysed by dihydropteridine reductase: QDPR.
- Tetrahydrobiopterin <=> 4a-Hydroxytetrahydrobiopterin. L-Phenylalanine + Tetrahydrobiopterin + Oxygen <=> L-Tyrosine + 4a-Hydroxytetrahydrobiopterin (R07211, EC 1.14.16.1). Catalysed by phenylalanine-4-hydroxylase: PAH.
- 4a-Hydroxytetrahydrobiopterin <=> Dihydrobiopterin. 4a-Hydroxytetrahydrobiopterin <=> Dihydrobiopterin + H2O (R04734, EC 4.2.1.96). Catalysed by 4a-hydroxytetrahydrobiopterin dehydratase: PCBD1 (128048415), PCBD2 (128051088).
- Tetrahydrobiopterin <=> 4a-Hydroxytetrahydrobiopterin. L-Tyrosine + Tetrahydrobiopterin + Oxygen <=> 3,4-Dihydroxy-L-phenylalanine + 4a-Hydroxytetrahydrobiopterin (R07212, EC 1.14.16.2). Catalysed by tyrosine 3-monooxygenase: TH.
- Tetrahydrobiopterin <=> 4a-Hydroxytetrahydrobiopterin. L-Tryptophan + Tetrahydrobiopterin + Oxygen <=> 5-Hydroxy-L-tryptophan + 4a-Hydroxytetrahydrobiopterin (R07213, EC 1.14.16.4). Catalysed by tryptophan 5-monooxygenase: TPH2, TPH1.
- Tetrahydrobiopterin <=> 6-(1'-Hydroxy-2'-oxopropyl)-tetrahydropterin. Tetrahydrobiopterin + NADP+ <=> 6-(1'-Hydroxy-2'-oxopropyl)-tetrahydropterin + NADPH + H+ (R11764, EC 1.1.1.21). Catalysed by aldehyde reductase: 128046310, 128046457.
- 6-(1'-Hydroxy-2'-oxopropyl)-tetrahydropterin <=> 6-Pyruvoyltetrahydropterin. 6-(1'-Hydroxy-2'-oxopropyl)-tetrahydropterin + NADP+ <=> 6-Pyruvoyltetrahydropterin + NADPH + H+ (R11763, EC 1.1.1.153, 1.1.1.213). Catalysed by sepiapterin reductase: SPR; aldo-keto reductase family 1 member C3: 128058197, 128058202, 128058203, 128058208, 128058211, 128058212, 128058213, 128058216.
- Tetrahydrobiopterin <=> 7,8-Dihydrobiopterin. Tetrahydrobiopterin + NADP+ <=> 7,8-Dihydrobiopterin + NADPH + H+ (R11765, EC 1.5.1.3). Catalysed by dihydrofolate reductase: DHFR, 128052609.
- Naringenin <=> Naringenin 7-O-beta-D-glucoside. Naringenin 7-O-beta-D-glucoside + H2O <=> Naringenin + beta-D-Glucose (R13081, EC 3.2.1.21). Catalysed by beta-glucosidase: 128049997.
- N-Acetylneuraminate <=> N-Acetyl-D-mannosamine. N-Acetylneuraminate <=> N-Acetyl-D-mannosamine + Pyruvate (R01811, EC 4.1.3.3). Catalysed by N-acetylneuraminate lyase: NPL (128061679).
- Tyramine <=> 4-Hydroxyphenylacetaldehyde. Tyramine + H2O + Oxygen <=> 4-Hydroxyphenylacetaldehyde + Ammonia + Hydrogen peroxide (R02382, EC 1.4.3.21, 1.4.3.4). Catalysed by monoamine oxidase: MAOB, MAOA; primary-amine oxidase: 128065268, 128065270, AOC2, 128065273, 128065274.
- Very-long-chain acyl-CoA <=> Very-long-chain trans-2,3-dehydroacyl-CoA. Very-long-chain acyl-CoA + NADP+ <=> Very-long-chain trans-2,3-dehydroacyl-CoA + NADPH + H+ (R10828, EC 1.3.1.93). Catalysed by very-long-chain enoyl-CoA reductase: TECR (128051601).
- 1,3-Diaminopropane <=> 3-Aminopropanal. 1,3-Diaminopropane + Oxygen + H2O <=> 3-Aminopropanal + Ammonia + Hydrogen peroxide (R03139, EC 1.4.3.21). Catalysed by primary-amine oxidase: 128065268, 128065270, AOC2, 128065273, 128065274.
- (S)-4-Hydroxymandelonitrile <=> Dhurrin. Dhurrin + H2O <=> (S)-4-Hydroxymandelonitrile + beta-D-Glucose (R10035, EC 3.2.1.21). Catalysed by beta-glucosidase: 128049997.
- Sphinganine <=> Sphinganine 1-phosphate. ATP + Sphinganine <=> ADP + Sphinganine 1-phosphate (R02976, EC 2.7.1.91). Catalysed by sphingosine kinase: SPHK2, SPHK1.
- Sphinganine 1-phosphate <=> Ethanolamine phosphate. Sphinganine 1-phosphate <=> Ethanolamine phosphate + Hexadecanal (R02464, EC 4.1.2.27). Catalysed by sphinganine-1-phosphate aldolase: SGPL1.
- Ethanolamine phosphate <=> Acetaldehyde. Ethanolamine phosphate + H2O <=> Acetaldehyde + Ammonia + Orthophosphate (R00748, EC 4.2.3.2). Catalysed by ethanolamine-phosphate phospho-lyase: ETNPPL (128049636).
- Sphinganine <=> Dihydroceramide. Dihydroceramide + H2O <=> Fatty acid + Sphinganine (R06518, EC 3.5.1.23). Catalysed by dihydroceramidase: ACER3 (128060717); acid ceramidase: ASAH1; neutral ceramidase: ASAH2.
- Sphinganine <=> Sphinganine 1-phosphate. Sphinganine 1-phosphate + H2O <=> Sphinganine + Orthophosphate (R06520, EC 3.1.3.4). Catalysed by phospholipid phosphatase: PLPP3, PLPP2, PLPP1; sphingosine-1-phosphate phosphatase 1: SGPP1 (128054605); sphingosine-1-phosphate phosphotase 2: SGPP2 (128067857).
- Phytosphingosine <=> Phytoceramide. Phytoceramide + H2O <=> Fatty acid + Phytosphingosine (R06528, EC 3.5.1.23). Catalysed by acid ceramidase: ASAH1; neutral ceramidase: ASAH2.
- N-Acylsphingosine <=> Ceramide 1-phosphate. ATP + N-Acylsphingosine <=> ADP + Ceramide 1-phosphate (R01495, EC 2.7.1.138). Catalysed by ceramide kinase: CERK (128047857).
- N-Acylsphingosine <=> Sphingosine. Acyl-CoA + Sphingosine <=> CoA + N-Acylsphingosine (R01496, EC 2.3.1.291, 2.3.1.297, 2.3.1.298, 2.3.1.299). Catalysed by sphingoid base N-stearoyltransferase: CERS1; sphingoid base N-palmitoyltransferase: CERS6, CERS5; very-long-chain ceramide synthase: CERS2, CERS4; very-long-chain ceramide synthase / ultra-long-chain ceramide synthase: CERS3.
- Sphingosine <=> Psychosine. UDP-alpha-D-galactose + Sphingosine <=> UDP + Psychosine (R01928, EC 2.4.1.47). Catalysed by ceramide galactosyltransferase: UGT8.
- Sphingosine <=> Sphingosine 1-phosphate. Sphingosine 1-phosphate + H2O <=> Sphingosine + Orthophosphate (R06521, EC 3.1.3.4). Catalysed by phospholipid phosphatase: PLPP3, PLPP2, PLPP1; sphingosine-1-phosphate phosphatase 1: SGPP1; sphingosine-1-phosphate phosphotase 2: SGPP2.
- Sphingosine <=> Psychosine. Psychosine + H2O <=> D-Galactose + Sphingosine (R13179, EC 3.2.1.46). Catalysed by galactosylceramidase: GALC (128054215).
- N-Acylsphingosine <=> Glucosylceramide. Glucosylceramide + H2O <=> D-Glucose + N-Acylsphingosine (R01498, EC 3.2.1.45). Catalysed by glucosylceramidase: GBA1 (128044402); non-lysosomal glucosylceramidase: GBA2 (128052213).
- N-Acylsphingosine <=> Sphingomyelin. Sphingomyelin + H2O <=> N-Acylsphingosine + Choline phosphate (R02541, EC 3.1.4.12). Catalysed by sphingomyelin phosphodiesterase: SMPD1 (128060235); sphingomyelin phosphodiesterase 2: SMPD2 (128053358); sphingomyelin phosphodiesterase 3: SMPD3 (128063785); sphingomyelin phosphodiesterase 4: SMPD4 (128062476); ectonucleotide pyrophosphatase/phosphodiesterase family member 7: 128043939, ENPP7 (128065632).
- N-Acylsphingosine <=> Galactosylceramide. Galactosylceramide + H2O <=> D-Galactose + N-Acylsphingosine (R03617, EC 3.2.1.46). Catalysed by galactosylceramidase: GALC.
- Galactosylceramide <=> GM4. Galactosylceramide + N-Acetylneuraminate <=> GM4 + H2O (R04018, EC 3.2.1.18). Catalysed by sialidase-1: NEU1 (128056405); sialidase-2/3/4: NEU4 (128044748), NEU2 (128045781), NEU3 (128060384).
- Galactosylceramide <=> Sulfatide. Sulfatide + H2O <=> Galactosylceramide + Sulfate (R04856, EC 3.1.6.8). Catalysed by arylsulfatase A: ARSA (128047977).
- N-Acylsphingosine <=> Ceramide 1-phosphate. Ceramide 1-phosphate + H2O <=> N-Acylsphingosine + Orthophosphate (R06522, EC 3.1.3.4). Catalysed by phospholipid phosphatase: PLPP3, PLPP2, PLPP1; sphingosine-1-phosphate phosphatase 1: SGPP1; sphingosine-1-phosphate phosphotase 2: SGPP2.
- N-Acylsphingosine <=> Sphingomyelin. N-Acylsphingosine + Phosphatidylcholine <=> Sphingomyelin + 1,2-Diacyl-sn-glycerol (R08969, EC 2.7.8.27). Catalysed by sphingomyelin synthase / ceramide phosphoethanolamine synthase / phosphatidylethanolamine phospholipase C: SGMS2 (128049850), SGMS1 (128067714).
- S-(Hydroxymethyl)glutathione <=> S-Formylglutathione. S-(Hydroxymethyl)glutathione + NAD+ <=> S-Formylglutathione + NADH + H+ (R06983, EC 1.1.1.284). Catalysed by S-(hydroxymethyl)glutathione dehydrogenase / alcohol dehydrogenase: 128049594, 128067847.
- S-Formylglutathione <=> Formate. S-Formylglutathione + H2O <=> Formate + Glutathione (R00527, EC 3.1.2.12). Catalysed by S-formylglutathione hydrolase: ESD (128057692), 128066026.
- (GlcNAc)2 (Man)5 (Asn)1 <=> (GlcNAc)3 (Man)5 (Asn)1. UDP-N-acetyl-D-glucosamine + G00012 <=> UDP + G00013 (R05983, EC 2.4.1.101). Catalysed by alpha-1,3-mannosyl-glycoprotein beta-1,2-N-acetylglucosaminyltransferase: MGAT1 (128050617).
- (GalNAc)2 (GlcA)1 (S)2 <=> DWA-2. G12336 + H2O <=> DWA-2 + N-Acetylgalactosamine 4-sulfate (R07825, EC 3.2.1.35). Catalysed by hyaluronoglucosaminidase: 128046304, 128046946, 128046951, HYAL4, HYAL2, HYAL1, HYAL3.
- Molybdoenzyme molybdenum cofactor <=> Thio-molybdenum cofactor. Molybdoenzyme molybdenum cofactor + L-Cysteine + Reduced acceptor + H+ <=> Thio-molybdenum cofactor + L-Alanine + H2O + Acceptor (R11583, EC 2.8.1.9). Catalysed by molybdenum cofactor sulfurtransferase: MOCOS (128067472).
- Dopamine <=> 3,4-Dihydroxyphenylacetaldehyde. Dopamine + H2O + Oxygen <=> 3,4-Dihydroxyphenylacetaldehyde + Ammonia + Hydrogen peroxide (R04300, EC 1.4.3.21, 1.4.3.4). Catalysed by monoamine oxidase: MAOB, MAOA; primary-amine oxidase: 128065268, 128065270, AOC2, 128065273, 128065274.
- Dopamine <=> 3-Methoxytyramine. S-Adenosyl-L-methionine + Dopamine <=> S-Adenosyl-L-homocysteine + 3-Methoxytyramine (R04301, EC 2.1.1.6). Catalysed by catechol O-methyltransferase: 128060034, COMT (128062472).
- 3-Methoxytyramine <=> 3-Methoxy-4-hydroxyphenylacetaldehyde. 3-Methoxytyramine + H2O + Oxygen <=> 3-Methoxy-4-hydroxyphenylacetaldehyde + Hydrogen peroxide + Ammonia (R04890, EC 1.4.3.4). Catalysed by monoamine oxidase: MAOB, MAOA.
- 3-Methoxy-4-hydroxyphenylacetaldehyde <=> Homovanillate. 3-Methoxy-4-hydroxyphenylacetaldehyde + NAD+ + H2O <=> Homovanillate + NADH + H+ (R04888, EC 1.2.1.5). Catalysed by aldehyde dehydrogenase (NAD(P)+): ALDH3A1, ALDH3B1, 128068951.
- Homovanillate <=> 3,4-Dihydroxyphenylacetate. S-Adenosyl-L-methionine + 3,4-Dihydroxyphenylacetate <=> S-Adenosyl-L-homocysteine + Homovanillate (R03304, EC 2.1.1.6). Catalysed by catechol O-methyltransferase: 128060034, COMT.
- 3-Methoxy-4-hydroxyphenylacetaldehyde <=> Homovanillate. 3-Methoxy-4-hydroxyphenylacetaldehyde + NADP+ + H2O <=> Homovanillate + NADPH + H+ (R04889, EC 1.2.1.5). Catalysed by aldehyde dehydrogenase (NAD(P)+): ALDH3A1, ALDH3B1, 128068951.
- gamma-L-Glutamyl-L-cysteine <=> 5-Oxoproline + L-Cysteine (R02743, EC 4.3.2.9). Catalysed by gamma-glutamylcyclotransferase: GGCT (128047003).
- 5-Oxoproline <=> L-Glutamate. ATP + 5-Oxoproline + 2 H2O <=> ADP + Orthophosphate + L-Glutamate (R00251, EC 3.5.2.9). Catalysed by 5-oxoprolinase (ATP-hydrolysing): OPLAH (128059252).
- Propanoate <=> Propanoyl-CoA. ATP + Propanoate + CoA <=> AMP + Diphosphate + Propanoyl-CoA (R00925, EC 6.2.1.1, 6.2.1.17). Catalysed by acetyl-CoA synthetase: ACSS2, ACSS1; propionyl-CoA synthetase: ACSS3 (128048557).
- D-Tagatose 6-phosphate <=> D-Tagatose 1,6-bisphosphate. D-Tagatose 6-phosphate + ATP <=> D-Tagatose 1,6-bisphosphate + ADP (R03236, EC 2.7.1.11). Catalysed by 6-phosphofructokinase 1: PFKM, PFKL, PFKP.
- D-Tagatose 6-phosphate <=> D-Tagatose 1,6-bisphosphate. CTP + D-Tagatose 6-phosphate <=> CDP + D-Tagatose 1,6-bisphosphate (R03237, EC 2.7.1.11). Catalysed by 6-phosphofructokinase 1: PFKM, PFKL, PFKP.
- D-Tagatose 6-phosphate <=> D-Tagatose 1,6-bisphosphate. UTP + D-Tagatose 6-phosphate <=> UDP + D-Tagatose 1,6-bisphosphate (R03238, EC 2.7.1.11). Catalysed by 6-phosphofructokinase 1: PFKM, PFKL, PFKP.
- D-Tagatose 6-phosphate <=> D-Tagatose 1,6-bisphosphate. ITP + D-Tagatose 6-phosphate <=> IDP + D-Tagatose 1,6-bisphosphate (R03239, EC 2.7.1.11). Catalysed by 6-phosphofructokinase 1: PFKM, PFKL, PFKP.
- D-myo-Inositol 1,4,5-trisphosphate <=> 1D-myo-Inositol 1,4-bisphosphate. D-myo-Inositol 1,4,5-trisphosphate + H2O <=> 1D-myo-Inositol 1,4-bisphosphate + Orthophosphate (R03394, EC 3.1.3.56). Catalysed by inositol polyphosphate 5-phosphatase INPP5A: INPP5A; inositol polyphosphate 5-phosphatase INPP5J/K: INPP5J, INPP5K.
- 1D-myo-Inositol 1,4-bisphosphate <=> myo-Inositol 4-phosphate. 1D-myo-Inositol 1,4-bisphosphate + H2O <=> myo-Inositol 4-phosphate + Orthophosphate (R03393, EC 3.1.3.57). Catalysed by inositol polyphosphate 1-phosphatase: INPP1.
- myo-Inositol 4-phosphate <=> myo-Inositol. myo-Inositol 4-phosphate + H2O <=> myo-Inositol + Orthophosphate (R01186, EC 3.1.3.25). Catalysed by myo-inositol-1(or 4)-monophosphatase: IMPA1, IMPA2.
- D-myo-Inositol 1,4,5-trisphosphate <=> 1D-myo-Inositol 1,3,4,5-tetrakisphosphate. 1D-myo-Inositol 1,3,4,5-tetrakisphosphate + H2O <=> D-myo-Inositol 1,4,5-trisphosphate + Orthophosphate (R03434, EC 3.1.3.62). Catalysed by multiple inositol-polyphosphate phosphatase / 2,3-bisphosphoglycerate 3-phosphatase: MINPP1.
- 1D-myo-Inositol 1,3,4,5-tetrakisphosphate <=> 1D-myo-Inositol 1,3,4-trisphosphate. ATP + 1D-myo-Inositol 1,3,4-trisphosphate <=> ADP + 1D-myo-Inositol 1,3,4,5-tetrakisphosphate (R03428, EC 2.7.1.159). Catalysed by inositol-1,3,4-trisphosphate 5/6-kinase / inositol-tetrakisphosphate 1-kinase: ITPK1.
- D-myo-Inositol 1,4,5-trisphosphate <=> 1D-myo-Inositol 1,4,5,6-tetrakisphosphate. ATP + D-myo-Inositol 1,4,5-trisphosphate <=> ADP + 1D-myo-Inositol 1,4,5,6-tetrakisphosphate (R05800, EC 2.7.1.151). Catalysed by inositol-polyphosphate multikinase: IPMK.
- 1D-myo-Inositol 1,4,5,6-tetrakisphosphate <=> 1D-myo-Inositol 1,3,4,5,6-pentakisphosphate. ATP + 1D-myo-Inositol 1,4,5,6-tetrakisphosphate <=> ADP + 1D-myo-Inositol 1,3,4,5,6-pentakisphosphate (R05801, EC 2.7.1.151). Catalysed by inositol-polyphosphate multikinase: IPMK.
- Putrescine <=> 4-Aminobutyraldehyde. Putrescine + Oxygen + H2O <=> 4-Aminobutyraldehyde + Ammonia + Hydrogen peroxide (R01151, EC 1.4.3.22). Catalysed by diamine oxidase: AOC1.
- 4-Aminobutyraldehyde <=> 4-Aminobutanoate. 4-Aminobutyraldehyde + NADP+ + H2O <=> 4-Aminobutanoate + NADPH + H+ (R01986, EC 1.2.1.3). Catalysed by aldehyde dehydrogenase (NAD+): ALDH1B1, ALDH2, ALDH3A2, 128069672; aldehyde dehydrogenase family 9 member A1: ALDH9A1, 128045524; aldehyde dehydrogenase family 7 member A1: ALDH7A1.
- 4-Aminobutyraldehyde <=> 4-Aminobutanoate. 4-Aminobutyraldehyde + NAD+ + H2O <=> 4-Aminobutanoate + NADH + H+ (R02549, EC 1.2.1.3). Catalysed by aldehyde dehydrogenase (NAD+): ALDH1B1, ALDH2, ALDH3A2, 128069672; aldehyde dehydrogenase family 9 member A1: ALDH9A1, 128045524; aldehyde dehydrogenase family 7 member A1: ALDH7A1.
- N-Methylputrescine <=> 1-Methylpyrrolinium. N-Methylputrescine + Oxygen + H+ <=> 1-Methylpyrrolinium + Hydrogen peroxide + Ammonia (R04027, EC 1.4.3.21). Catalysed by primary-amine oxidase: 128065268, 128065270, AOC2, 128065273, 128065274.
- Putrescine <=> N-Acetylputrescine. Acetyl-CoA + Putrescine <=> CoA + N-Acetylputrescine (R01154, EC 2.3.1.57). Catalysed by diamine N-acetyltransferase: SAT2 (128064872), SAT1 (128069872).
- Spermidine <=> Spermine. S-Adenosylmethioninamine + Spermidine <=> 5'-Methylthioadenosine + Spermine (R02869, EC 2.5.1.22). Catalysed by spermine synthase: 128060526, SMS (128069929).
- 5-Hydroxy-L-tryptophan <=> 5-Hydroxy-N-formylkynurenine. 5-Hydroxy-L-tryptophan + Oxygen <=> 5-Hydroxy-N-formylkynurenine (R02702, EC 1.13.11.52). Catalysed by indoleamine 2,3-dioxygenase: IDO1, IDO2.
- 5-Hydroxy-N-formylkynurenine <=> 5-Hydroxykynurenine. 5-Hydroxy-N-formylkynurenine + H2O <=> 5-Hydroxykynurenine + Formate (R04911, EC 3.5.1.9). Catalysed by arylformamidase: AFMID.
- L-Noradrenaline <=> 3,4-Dihydroxymandelaldehyde. L-Noradrenaline + H2O + Oxygen <=> 3,4-Dihydroxymandelaldehyde + Ammonia + Hydrogen peroxide (R02532, EC 1.4.3.4). Catalysed by monoamine oxidase: MAOB, MAOA.
- 3,4-Dihydroxymandelaldehyde <=> L-Adrenaline. L-Adrenaline + H2O + Oxygen <=> 3,4-Dihydroxymandelaldehyde + Methylamine + Hydrogen peroxide (R02919, EC 1.4.3.4). Catalysed by monoamine oxidase: MAOB, MAOA.
- L-Adrenaline <=> L-Metanephrine. S-Adenosyl-L-methionine + L-Adrenaline <=> S-Adenosyl-L-homocysteine + L-Metanephrine (R02920, EC 2.1.1.6). Catalysed by catechol O-methyltransferase: 128060034, COMT.
- L-Metanephrine <=> 3-Methoxy-4-hydroxyphenylglycolaldehyde. L-Metanephrine + H2O + Oxygen <=> 3-Methoxy-4-hydroxyphenylglycolaldehyde + Hydrogen peroxide + Methylamine (R04894, EC 1.4.3.4). Catalysed by monoamine oxidase: MAOB, MAOA.
- 3-Methoxy-4-hydroxyphenylglycolaldehyde <=> 3-Methoxy-4-hydroxymandelate. 3-Methoxy-4-hydroxyphenylglycolaldehyde + NAD+ + H2O <=> 3-Methoxy-4-hydroxymandelate + NADH + H+ (R04891, EC 1.2.1.5). Catalysed by aldehyde dehydrogenase (NAD(P)+): ALDH3A1, ALDH3B1, 128068951.
- 3-Methoxy-4-hydroxyphenylglycolaldehyde <=> 3-Methoxy-4-hydroxymandelate. 3-Methoxy-4-hydroxyphenylglycolaldehyde + NADP+ + H2O <=> 3-Methoxy-4-hydroxymandelate + NADPH + H+ (R04892, EC 1.2.1.5). Catalysed by aldehyde dehydrogenase (NAD(P)+): ALDH3A1, ALDH3B1, 128068951.
- 3,4-Dihydroxymandelaldehyde <=> 3,4-Dihydroxyphenylethyleneglycol. 3,4-Dihydroxyphenylethyleneglycol + NAD+ <=> 3,4-Dihydroxymandelaldehyde + NADH + H+ (R04880, EC 1.1.1.1). Catalysed by S-(hydroxymethyl)glutathione dehydrogenase / alcohol dehydrogenase: 128049594, 128067847; alcohol dehydrogenase 1/7: ADH1C; alcohol dehydrogenase 6: 128049868, 128049870; alcohol dehydrogenase 4: 128049681, 128049869.
- 3,4-Dihydroxyphenylethyleneglycol <=> 3-Methoxy-4-hydroxyphenylethyleneglycol. S-Adenosyl-L-methionine + 3,4-Dihydroxyphenylethyleneglycol <=> S-Adenosyl-L-homocysteine + 3-Methoxy-4-hydroxyphenylethyleneglycol (R04881, EC 2.1.1.6). Catalysed by catechol O-methyltransferase: 128060034, COMT.
